Cardiolipin Biosynthesis CL(16:0/16:0/18:1(9Z)/20:0) (SMP0080895, PW081911)

Organism: Arabidopsis thaliana
Category: Metabolic

Summary
Cardiolipin (CL) is an important component of the inner mitochondrial membrane, and it is essential for the optimal function of numerous enzymes that are involved in mitochondrial energy metabolism (Wikipedia). Cardiolipin biosynthesis occurs mainly in the mitochondria. All membrane-localized enzymes are coloured dark green in the image. First, dihydroxyacetone phosphate (or glycerone phosphate) from glycolysis is used by the chloroplastic enzyme glycerol-3-phosphate dehydrogenase [NAD(+)] to synthesize sn-glycerol 3-phosphate. Second, the mitochondrial enzyme glycerol-3-phosphate acyltransferase esterifies an acyl-group to the sn-1 position of sn-glycerol 3-phosphate to form 1-acyl-sn-glycerol 3-phosphate (lysophosphatidic acid or LPA). Third, the enzyme 1-acyl-sn-glycerol-3-phosphate acyltransferase converts LPA into phosphatidic acid (PA or 1,2-diacyl-sn-glycerol 3-phosphate) by esterifying an acyl-group to the sn-2 position of the glycerol backbone. PA is then transferred to the inner mitochondrial membrane to continue cardiolipin synthesis. Fourth, magnesium-dependent phosphatidate cytidylyltransferase catalyzes the conversion of PA into CDP-diacylglycerol. Fifth, CDP-diacylglycerol--glycerol-3-phosphate 3-phosphatidyltransferase synthesizes phosphatidylglycerophosphate (PGP). Sixth, phosphatidylglycerophosphatase and protein-tyrosine phosphatase dephosphorylates PGP to form phosphatidylglycerol (PG). Last, cardiolipin synthase catalyzes the synthesis of cardiolipin by transferring a phosphatidyl group from a second CDP-diacylglycerol to PG. It requires a divalent metal cation cofactor.

Steps
1. NADH + Dihydroxyacetone phosphate + Hydrogen Ion => NAD + Glycerol 3-phosphate; catalysed by Glycerol-3-phosphate dehydrogenase [NAD(+)], chloroplastic (DHAPRD)
2. Palmityl-CoA + Glycerol 3-phosphate => Coenzyme A + LPA(16:0/0:0); catalysed by glycerol-3-phosphate acyltransferase 1 (GPAT1)
3. Palmityl-CoA + LPA(16:0/0:0) => Coenzyme A + PA(16:0/16:0); catalysed by 1-acyl-sn-glycerol-3-phosphate acyltransferase 3 (LPAT3)
4. Transport: PA(16:0/16:0) [Mitochondrial Outer Membrane] => PA(16:0/16:0) [Mitochondrial Inner Membrane]
5. Cytidine triphosphate + PA(16:0/16:0) => Pyrophosphate + CDP-DG(16:0/16:0); catalysed by Phosphatidate cytidylyltransferase 1 (CDS1); EC 2.7.7.41
6. Glycerol 3-phosphate + CDP-DG(16:0/16:0) => Cytidine monophosphate + PGP(16:0/16:0); catalysed by CDP-diacylglycerol--glycerol-3-phosphate 3-phosphatidyltransferase 1, chloroplastic (PGP1); EC 2.7.8.5
7. Water + PGP(16:0/16:0) => PG(16:0/16:0) + Phosphate; catalysed by Putative dual specificity protein phosphatase DSP8 (AT2G35680)
8. PG(16:0/16:0) + CDP-DG(18:1(9Z)/20:0) => Cytidine monophosphate + CL(16:0/16:0/18:1(9Z)/20:0); catalysed by Cardiolipin synthase (CMP-forming), mitochondrial (CLS)

Linked pathways
Glycolysis via Dihydroxyacetone phosphate

Proteins
Cardiolipin synthase (CMP-forming), mitochondrial (CLS, Q93YW7); Phosphatidate cytidylyltransferase 1 (CDS1, O04928); 1-acyl-sn-glycerol-3-phosphate acyltransferase 3 (LPAT3, Q9SYC8); Putative dual specificity protein phosphatase DSP8 (AT2G35680, Q9ZQP1); glycerol-3-phosphate acyltransferase 1 (GPAT1, Q9SHJ5); CDP-diacylglycerol--glycerol-3-phosphate 3-phosphatidyltransferase 1, chloroplastic (PGP1, O80952); Glycerol-3-phosphate dehydrogenase [NAD(+)] 1, chloroplastic (DHAPRD, Q9SCX9)

Metabolites
CDP-DG(16:0/16:0); CDP-DG(18:1(9Z)/20:0); CL(16:0/16:0/18:1(9Z)/20:0); Coenzyme A; Cytidine monophosphate; Cytidine triphosphate; Dihydroxyacetone phosphate; Glycerol 3-phosphate; Hydrogen Ion; LPA(16:0/0:0); NAD; NADH; PA(16:0/16:0); PG(16:0/16:0); PGP(16:0/16:0); Palmityl-CoA; Phosphate; Pyrophosphate; Water